A KEGG organism pathway
Organism: Glaciecola sp. 4H-3-7+YE-5 (Prokaryotes > Bacteria > other Gammaproteobacteria > Glaciecola)
Genes are placed on KEGG's reference pathway by orthology. The organism may not use every step.

Reaction sequence 1:
(1) Acetyl-[acyl-carrier protein] + Malonyl-[acyl-carrier protein] => Acetoacetyl-[acp]. Acetyl-[acyl-carrier protein] + Malonyl-[acyl-carrier protein] <=> Acetoacetyl-[acp] + CO2 + Acyl-carrier protein (R04355, EC 2.3.1.179, 2.3.1.41). Catalysed by 3-oxoacyl-[acyl-carrier-protein] synthase I: Glaag_0970; 3-oxoacyl-[acyl-carrier-protein] synthase II: Glaag_2147.
(2) Acetoacetyl-[acp] => (3R)-3-Hydroxybutanoyl-[acyl-carrier protein]. (3R)-3-Hydroxybutanoyl-[acyl-carrier protein] + NADP+ <=> Acetoacetyl-[acp] + NADPH + H+ (R04533, EC 1.1.1.100). Catalysed by 3-oxoacyl-[acyl-carrier protein] reductase: Glaag_0243, Glaag_0775, Glaag_1263, Glaag_2145, Glaag_3457, Glaag_3634, Glaag_3656.
(3) (3R)-3-Hydroxybutanoyl-[acyl-carrier protein] => But-2-enoyl-[acyl-carrier protein]. (3R)-3-Hydroxybutanoyl-[acyl-carrier protein] <=> But-2-enoyl-[acyl-carrier protein] + H2O (R04428, EC 4.2.1.59). Catalysed by 3-hydroxyacyl-[acyl-carrier protein] dehydratase / trans-2-decenoyl-[acyl-carrier protein] isomerase: Glaag_2244; 3-hydroxyacyl-[acyl-carrier-protein] dehydratase: Glaag_3143.
(4) But-2-enoyl-[acyl-carrier protein] => Butyryl-[acp]. Butyryl-[acp] + NAD+ <=> But-2-enoyl-[acyl-carrier protein] + NADH + H+ (R04429, EC 1.3.1.9). Catalysed by enoyl-[acyl-carrier protein] reductase / trans-2-enoyl-CoA reductase (NAD+): Glaag_0522; enoyl-[acyl-carrier protein] reductase II: Glaag_3474.
(5) Butyryl-[acp] + Malonyl-[acyl-carrier protein] => 3-Oxohexanoyl-[acp]. Butyryl-[acp] + Malonyl-[acyl-carrier protein] <=> 3-Oxohexanoyl-[acp] + CO2 + Acyl-carrier protein (R04952, EC 2.3.1.179, 2.3.1.41). Catalysed by 3-oxoacyl-[acyl-carrier-protein] synthase I: Glaag_0970; 3-oxoacyl-[acyl-carrier-protein] synthase II: Glaag_2147.
(6) 3-Oxohexanoyl-[acp] => (3R)-3-Hydroxyhexanoyl-[acyl-carrier protein]. (3R)-3-Hydroxyhexanoyl-[acyl-carrier protein] + NADP+ <=> 3-Oxohexanoyl-[acp] + NADPH + H+ (R04953, EC 1.1.1.100). Catalysed by 3-oxoacyl-[acyl-carrier protein] reductase: Glaag_0243, Glaag_0775, Glaag_1263, Glaag_2145, Glaag_3457, Glaag_3634, Glaag_3656.
(7) (3R)-3-Hydroxyhexanoyl-[acyl-carrier protein] => trans-Hex-2-enoyl-[acp]. (3R)-3-Hydroxyhexanoyl-[acyl-carrier protein] <=> trans-Hex-2-enoyl-[acp] + H2O (R04954, EC 4.2.1.59). Catalysed by 3-hydroxyacyl-[acyl-carrier protein] dehydratase / trans-2-decenoyl-[acyl-carrier protein] isomerase: Glaag_2244; 3-hydroxyacyl-[acyl-carrier-protein] dehydratase: Glaag_3143.
(8) trans-Hex-2-enoyl-[acp] => Hexanoyl-[acp]. Hexanoyl-[acp] + NAD+ <=> trans-Hex-2-enoyl-[acp] + NADH + H+ (R04955, EC 1.3.1.9). Catalysed by enoyl-[acyl-carrier protein] reductase / trans-2-enoyl-CoA reductase (NAD+): Glaag_0522; enoyl-[acyl-carrier protein] reductase II: Glaag_3474.
(9) Hexanoyl-[acp] + Malonyl-[acyl-carrier protein] => 3-Oxooctanoyl-[acp]. Hexanoyl-[acp] + Malonyl-[acyl-carrier protein] <=> 3-Oxooctanoyl-[acp] + CO2 + Acyl-carrier protein (R04957, EC 2.3.1.179, 2.3.1.41). Catalysed by 3-oxoacyl-[acyl-carrier-protein] synthase I: Glaag_0970; 3-oxoacyl-[acyl-carrier-protein] synthase II: Glaag_2147.
(10) 3-Oxooctanoyl-[acp] => (3R)-3-Hydroxyoctanoyl-[acyl-carrier protein]. (3R)-3-Hydroxyoctanoyl-[acyl-carrier protein] + NADP+ <=> 3-Oxooctanoyl-[acp] + NADPH + H+ (R04536, EC 1.1.1.100). Catalysed by 3-oxoacyl-[acyl-carrier protein] reductase: Glaag_0243, Glaag_0775, Glaag_1263, Glaag_2145, Glaag_3457, Glaag_3634, Glaag_3656.
(11) (3R)-3-Hydroxyoctanoyl-[acyl-carrier protein] => trans-Oct-2-enoyl-[acp]. (3R)-3-Hydroxyoctanoyl-[acyl-carrier protein] <=> trans-Oct-2-enoyl-[acp] + H2O (R04537, EC 4.2.1.59). Catalysed by 3-hydroxyacyl-[acyl-carrier protein] dehydratase / trans-2-decenoyl-[acyl-carrier protein] isomerase: Glaag_2244; 3-hydroxyacyl-[acyl-carrier-protein] dehydratase: Glaag_3143.
(12) trans-Oct-2-enoyl-[acp] => Octanoyl-[acp]. Octanoyl-[acp] + NAD+ <=> trans-Oct-2-enoyl-[acp] + NADH + H+ (R04958, EC 1.3.1.9). Catalysed by enoyl-[acyl-carrier protein] reductase / trans-2-enoyl-CoA reductase (NAD+): Glaag_0522; enoyl-[acyl-carrier protein] reductase II: Glaag_3474.
(13) Octanoyl-[acp] + Malonyl-[acyl-carrier protein] => 3-Oxodecanoyl-[acp]. Octanoyl-[acp] + Malonyl-[acyl-carrier protein] <=> 3-Oxodecanoyl-[acp] + CO2 + Acyl-carrier protein (R04960, EC 2.3.1.179, 2.3.1.41). Catalysed by 3-oxoacyl-[acyl-carrier-protein] synthase I: Glaag_0970; 3-oxoacyl-[acyl-carrier-protein] synthase II: Glaag_2147.
(14) 3-Oxodecanoyl-[acp] => (3R)-3-Hydroxydecanoyl-[acyl-carrier protein]. (3R)-3-Hydroxydecanoyl-[acyl-carrier protein] + NADP+ <=> 3-Oxodecanoyl-[acp] + NADPH (R04534, EC 1.1.1.100). Catalysed by 3-oxoacyl-[acyl-carrier protein] reductase: Glaag_0243, Glaag_0775, Glaag_1263, Glaag_2145, Glaag_3457, Glaag_3634, Glaag_3656.
(15) (3R)-3-Hydroxydecanoyl-[acyl-carrier protein] => trans-Dec-2-enoyl-[acp]. (3R)-3-Hydroxydecanoyl-[acyl-carrier protein] <=> trans-Dec-2-enoyl-[acp] + H2O (R04535, EC 4.2.1.59). Catalysed by 3-hydroxyacyl-[acyl-carrier protein] dehydratase / trans-2-decenoyl-[acyl-carrier protein] isomerase: Glaag_2244; 3-hydroxyacyl-[acyl-carrier-protein] dehydratase: Glaag_3143.
(16) trans-Dec-2-enoyl-[acp] => Decanoyl-[acp]. Decanoyl-[acp] + NAD+ <=> trans-Dec-2-enoyl-[acp] + NADH + H+ (R04961, EC 1.3.1.9). Catalysed by enoyl-[acyl-carrier protein] reductase / trans-2-enoyl-CoA reductase (NAD+): Glaag_0522; enoyl-[acyl-carrier protein] reductase II: Glaag_3474.
(17) Decanoyl-[acp] + Malonyl-[acyl-carrier protein] => 3-Oxododecanoyl-[acp]. Decanoyl-[acp] + Malonyl-[acyl-carrier protein] <=> 3-Oxododecanoyl-[acp] + CO2 + Acyl-carrier protein (R04963, EC 2.3.1.179, 2.3.1.41). Catalysed by 3-oxoacyl-[acyl-carrier-protein] synthase I: Glaag_0970; 3-oxoacyl-[acyl-carrier-protein] synthase II: Glaag_2147.
(18) 3-Oxododecanoyl-[acp] => (3R)-3-Hydroxydodecanoyl-[acyl-carrier protein]. (3R)-3-Hydroxydodecanoyl-[acyl-carrier protein] + NADP+ <=> 3-Oxododecanoyl-[acp] + NADPH + H+ (R04964, EC 1.1.1.100). Catalysed by 3-oxoacyl-[acyl-carrier protein] reductase: Glaag_0243, Glaag_0775, Glaag_1263, Glaag_2145, Glaag_3457, Glaag_3634, Glaag_3656.
(19) (3R)-3-Hydroxydodecanoyl-[acyl-carrier protein] => trans-Dodec-2-enoyl-[acp]. (3R)-3-Hydroxydodecanoyl-[acyl-carrier protein] <=> trans-Dodec-2-enoyl-[acp] + H2O (R04965, EC 4.2.1.59). Catalysed by 3-hydroxyacyl-[acyl-carrier protein] dehydratase / trans-2-decenoyl-[acyl-carrier protein] isomerase: Glaag_2244; 3-hydroxyacyl-[acyl-carrier-protein] dehydratase: Glaag_3143.
(20) trans-Dodec-2-enoyl-[acp] => Dodecanoyl-[acyl-carrier protein]. Dodecanoyl-[acyl-carrier protein] + NAD+ <=> trans-Dodec-2-enoyl-[acp] + NADH + H+ (R04724, EC 1.3.1.9). Catalysed by enoyl-[acyl-carrier protein] reductase / trans-2-enoyl-CoA reductase (NAD+): Glaag_0522; enoyl-[acyl-carrier protein] reductase II: Glaag_3474.
(21) Dodecanoyl-[acyl-carrier protein] + Malonyl-[acyl-carrier protein] => 3-Oxotetradecanoyl-[acp]. Dodecanoyl-[acyl-carrier protein] + Malonyl-[acyl-carrier protein] <=> 3-Oxotetradecanoyl-[acp] + CO2 + Acyl-carrier protein (R04726, EC 2.3.1.179, 2.3.1.41). Catalysed by 3-oxoacyl-[acyl-carrier-protein] synthase I: Glaag_0970; 3-oxoacyl-[acyl-carrier-protein] synthase II: Glaag_2147.
(22) 3-Oxotetradecanoyl-[acp] => (3R)-3-Hydroxytetradecanoyl-[acyl-carrier protein]. (3R)-3-Hydroxytetradecanoyl-[acyl-carrier protein] + NADP+ <=> 3-Oxotetradecanoyl-[acp] + NADPH + H+ (R04566, EC 1.1.1.100). Catalysed by 3-oxoacyl-[acyl-carrier protein] reductase: Glaag_0243, Glaag_0775, Glaag_1263, Glaag_2145, Glaag_3457, Glaag_3634, Glaag_3656.
(23) (3R)-3-Hydroxytetradecanoyl-[acyl-carrier protein] => trans-Tetradec-2-enoyl-[acp]. (3R)-3-Hydroxytetradecanoyl-[acyl-carrier protein] <=> trans-Tetradec-2-enoyl-[acp] + H2O (R04568, EC 4.2.1.59). Catalysed by 3-hydroxyacyl-[acyl-carrier protein] dehydratase / trans-2-decenoyl-[acyl-carrier protein] isomerase: Glaag_2244; 3-hydroxyacyl-[acyl-carrier-protein] dehydratase: Glaag_3143.
(24) trans-Tetradec-2-enoyl-[acp] => Tetradecanoyl-[acp]. Tetradecanoyl-[acp] + NAD+ <=> trans-Tetradec-2-enoyl-[acp] + NADH + H+ (R04966, EC 1.3.1.9). Catalysed by enoyl-[acyl-carrier protein] reductase / trans-2-enoyl-CoA reductase (NAD+): Glaag_0522; enoyl-[acyl-carrier protein] reductase II: Glaag_3474.
(25) Tetradecanoyl-[acp] + Malonyl-[acyl-carrier protein] => 3-Oxohexadecanoyl-[acp]. Tetradecanoyl-[acp] + Malonyl-[acyl-carrier protein] <=> 3-Oxohexadecanoyl-[acp] + CO2 + Acyl-carrier protein (R04968, EC 2.3.1.179, 2.3.1.41). Catalysed by 3-oxoacyl-[acyl-carrier-protein] synthase I: Glaag_0970; 3-oxoacyl-[acyl-carrier-protein] synthase II: Glaag_2147.
(26) 3-Oxohexadecanoyl-[acp] => (3R)-3-Hydroxypalmitoyl-[acyl-carrier protein]. (3R)-3-Hydroxypalmitoyl-[acyl-carrier protein] + NADP+ <=> 3-Oxohexadecanoyl-[acp] + NADPH + H+ (R04543, EC 1.1.1.100). Catalysed by 3-oxoacyl-[acyl-carrier protein] reductase: Glaag_0243, Glaag_0775, Glaag_1263, Glaag_2145, Glaag_3457, Glaag_3634, Glaag_3656.
(27) (3R)-3-Hydroxypalmitoyl-[acyl-carrier protein] => trans-Hexadec-2-enoyl-[acp]. (3R)-3-Hydroxypalmitoyl-[acyl-carrier protein] <=> trans-Hexadec-2-enoyl-[acp] + H2O (R04544, EC 4.2.1.59). Catalysed by 3-hydroxyacyl-[acyl-carrier protein] dehydratase / trans-2-decenoyl-[acyl-carrier protein] isomerase: Glaag_2244; 3-hydroxyacyl-[acyl-carrier-protein] dehydratase: Glaag_3143.
(28) trans-Hexadec-2-enoyl-[acp] => Hexadecanoyl-[acp]. Hexadecanoyl-[acp] + NAD+ <=> trans-Hexadec-2-enoyl-[acp] + NADH + H+ (R04969, EC 1.3.1.9). Catalysed by enoyl-[acyl-carrier protein] reductase / trans-2-enoyl-CoA reductase (NAD+): Glaag_0522; enoyl-[acyl-carrier protein] reductase II: Glaag_3474.

Reaction sequence 2:
(1) Palmitoyl-CoA => trans-Hexadec-2-enoyl-CoA. Palmitoyl-CoA + FAD <=> trans-Hexadec-2-enoyl-CoA + FADH2 (R01279, EC 1.3.8.7, 1.3.8.8, 1.3.99.-). Catalysed by acyl-CoA dehydrogenase: Glaag_0366, Glaag_0706, Glaag_1795; long-chain-acyl-CoA dehydrogenase: Glaag_0368; acyl-CoA dehydrogenase: Glaag_2544, Glaag_2642.
(2) trans-Hexadec-2-enoyl-CoA <=> (S)-3-Hydroxyhexadecanoyl-CoA. (S)-3-Hydroxyhexadecanoyl-CoA <=> trans-Hexadec-2-enoyl-CoA + H2O (R04738, EC 4.2.1.17). Catalysed by 3-hydroxyacyl-CoA dehydrogenase / enoyl-CoA hydratase / 3-hydroxybutyryl-CoA epimerase: Glaag_2668; 3-hydroxyacyl-CoA dehydrogenase / enoyl-CoA hydratase / 3-hydroxybutyryl-CoA epimerase / enoyl-CoA isomerase: Glaag_4107.
(3) (S)-3-Hydroxyhexadecanoyl-CoA <=> 3-Oxopalmitoyl-CoA. (S)-3-Hydroxyhexadecanoyl-CoA + NAD+ <=> 3-Oxopalmitoyl-CoA + NADH + H+ (R04737, EC 1.1.1.35). Catalysed by 3-hydroxyacyl-CoA dehydrogenase / enoyl-CoA hydratase / 3-hydroxybutyryl-CoA epimerase: Glaag_2668; 3-hydroxyacyl-CoA dehydrogenase / enoyl-CoA hydratase / 3-hydroxybutyryl-CoA epimerase / enoyl-CoA isomerase: Glaag_4107; 3-hydroxyacyl-CoA dehydrogenase: Glaag_2027, Glaag_3897.
(4) 3-Oxopalmitoyl-CoA <=> Tetradecanoyl-CoA + Acetyl-CoA. Tetradecanoyl-CoA + Acetyl-CoA <=> CoA + 3-Oxopalmitoyl-CoA (R03991, EC 2.3.1.16). Catalysed by acetyl-CoA acyltransferase: Glaag_2028, Glaag_0393, Glaag_2669, Glaag_4106.
(5) Tetradecanoyl-CoA => trans-Tetradec-2-enoyl-CoA. Tetradecanoyl-CoA + FAD <=> trans-Tetradec-2-enoyl-CoA + FADH2 (R03990, EC 1.3.8.7, 1.3.8.8, 1.3.99.-). Catalysed by acyl-CoA dehydrogenase: Glaag_0366, Glaag_0706, Glaag_1795; long-chain-acyl-CoA dehydrogenase: Glaag_0368; acyl-CoA dehydrogenase: Glaag_2544, Glaag_2642.
(6) trans-Tetradec-2-enoyl-CoA <=> (S)-3-Hydroxytetradecanoyl-CoA. (S)-3-Hydroxytetradecanoyl-CoA <=> trans-Tetradec-2-enoyl-CoA + H2O (R04740, EC 4.2.1.17). Catalysed by 3-hydroxyacyl-CoA dehydrogenase / enoyl-CoA hydratase / 3-hydroxybutyryl-CoA epimerase: Glaag_2668; 3-hydroxyacyl-CoA dehydrogenase / enoyl-CoA hydratase / 3-hydroxybutyryl-CoA epimerase / enoyl-CoA isomerase: Glaag_4107.
(7) (S)-3-Hydroxytetradecanoyl-CoA <=> 3-Oxotetradecanoyl-CoA. (S)-3-Hydroxytetradecanoyl-CoA + NAD+ <=> 3-Oxotetradecanoyl-CoA + NADH (R04739, EC 1.1.1.35). Catalysed by 3-hydroxyacyl-CoA dehydrogenase / enoyl-CoA hydratase / 3-hydroxybutyryl-CoA epimerase: Glaag_2668; 3-hydroxyacyl-CoA dehydrogenase / enoyl-CoA hydratase / 3-hydroxybutyryl-CoA epimerase / enoyl-CoA isomerase: Glaag_4107; 3-hydroxyacyl-CoA dehydrogenase: Glaag_2027, Glaag_3897.
(8) 3-Oxotetradecanoyl-CoA <=> Lauroyl-CoA + Acetyl-CoA. Lauroyl-CoA + Acetyl-CoA <=> CoA + 3-Oxotetradecanoyl-CoA (R03858, EC 2.3.1.16). Catalysed by acetyl-CoA acyltransferase: Glaag_2028, Glaag_0393, Glaag_2669, Glaag_4106.
(9) Lauroyl-CoA => 2-trans-Dodecenoyl-CoA. Lauroyl-CoA + FAD <=> 2-trans-Dodecenoyl-CoA + FADH2 (R03857, EC 1.3.8.7, 1.3.8.8, 1.3.99.-). Catalysed by acyl-CoA dehydrogenase: Glaag_0366, Glaag_0706, Glaag_1795; long-chain-acyl-CoA dehydrogenase: Glaag_0368; acyl-CoA dehydrogenase: Glaag_2544, Glaag_2642.
(10) 2-trans-Dodecenoyl-CoA <=> (S)-3-Hydroxydodecanoyl-CoA. (S)-3-Hydroxydodecanoyl-CoA <=> 2-trans-Dodecenoyl-CoA + H2O (R04170, EC 4.2.1.17). Catalysed by 3-hydroxyacyl-CoA dehydrogenase / enoyl-CoA hydratase / 3-hydroxybutyryl-CoA epimerase: Glaag_2668; 3-hydroxyacyl-CoA dehydrogenase / enoyl-CoA hydratase / 3-hydroxybutyryl-CoA epimerase / enoyl-CoA isomerase: Glaag_4107.
(11) (S)-3-Hydroxydodecanoyl-CoA <=> 3-Oxododecanoyl-CoA. (S)-3-Hydroxydodecanoyl-CoA + NAD+ <=> 3-Oxododecanoyl-CoA + NADH + H+ (R04741, EC 1.1.1.35). Catalysed by 3-hydroxyacyl-CoA dehydrogenase / enoyl-CoA hydratase / 3-hydroxybutyryl-CoA epimerase: Glaag_2668; 3-hydroxyacyl-CoA dehydrogenase / enoyl-CoA hydratase / 3-hydroxybutyryl-CoA epimerase / enoyl-CoA isomerase: Glaag_4107; 3-hydroxyacyl-CoA dehydrogenase: Glaag_2027, Glaag_3897.
(12) 3-Oxododecanoyl-CoA <=> Decanoyl-CoA + Acetyl-CoA. Decanoyl-CoA + Acetyl-CoA <=> CoA + 3-Oxododecanoyl-CoA (R04742, EC 2.3.1.16). Catalysed by acetyl-CoA acyltransferase: Glaag_2028, Glaag_0393, Glaag_2669, Glaag_4106.
(13) Decanoyl-CoA => trans-Dec-2-enoyl-CoA. Decanoyl-CoA + FAD <=> trans-Dec-2-enoyl-CoA + FADH2 (R04754, EC 1.3.8.7, 1.3.8.8, 1.3.99.-). Catalysed by acyl-CoA dehydrogenase: Glaag_0366, Glaag_0706, Glaag_1795; long-chain-acyl-CoA dehydrogenase: Glaag_0368; acyl-CoA dehydrogenase: Glaag_2544, Glaag_2642.
(14) trans-Dec-2-enoyl-CoA <=> (S)-Hydroxydecanoyl-CoA. (S)-Hydroxydecanoyl-CoA <=> trans-Dec-2-enoyl-CoA + H2O (R04744, EC 4.2.1.17). Catalysed by 3-hydroxyacyl-CoA dehydrogenase / enoyl-CoA hydratase / 3-hydroxybutyryl-CoA epimerase: Glaag_2668; 3-hydroxyacyl-CoA dehydrogenase / enoyl-CoA hydratase / 3-hydroxybutyryl-CoA epimerase / enoyl-CoA isomerase: Glaag_4107.
(15) (S)-Hydroxydecanoyl-CoA <=> 3-Oxodecanoyl-CoA. (S)-Hydroxydecanoyl-CoA + NAD+ <=> 3-Oxodecanoyl-CoA + NADH + H+ (R04743, EC 1.1.1.35). Catalysed by 3-hydroxyacyl-CoA dehydrogenase: Glaag_2027, Glaag_3897.
(16) 3-Oxodecanoyl-CoA <=> Octanoyl-CoA + Acetyl-CoA. Octanoyl-CoA + Acetyl-CoA <=> CoA + 3-Oxodecanoyl-CoA (R03778, EC 2.3.1.16). Catalysed by acetyl-CoA acyltransferase: Glaag_2028, Glaag_0393, Glaag_2669, Glaag_4106.
(17) Octanoyl-CoA => trans-Oct-2-enoyl-CoA. Octanoyl-CoA + FAD <=> trans-Oct-2-enoyl-CoA + FADH2 (R03777, EC 1.3.8.7, 1.3.8.8, 1.3.99.-). Catalysed by acyl-CoA dehydrogenase: Glaag_0366, Glaag_0706, Glaag_1795; long-chain-acyl-CoA dehydrogenase: Glaag_0368; acyl-CoA dehydrogenase: Glaag_2544, Glaag_2642.
(18) trans-Oct-2-enoyl-CoA <=> (S)-3-Hydroxyoctanoyl-CoA. (S)-3-Hydroxyoctanoyl-CoA <=> trans-Oct-2-enoyl-CoA + H2O (R04746, EC 4.2.1.17). Catalysed by 3-hydroxyacyl-CoA dehydrogenase / enoyl-CoA hydratase / 3-hydroxybutyryl-CoA epimerase: Glaag_2668; 3-hydroxyacyl-CoA dehydrogenase / enoyl-CoA hydratase / 3-hydroxybutyryl-CoA epimerase / enoyl-CoA isomerase: Glaag_4107.
(19) (S)-3-Hydroxyoctanoyl-CoA <=> 3-Oxooctanoyl-CoA. (S)-3-Hydroxyoctanoyl-CoA + NAD+ <=> 3-Oxooctanoyl-CoA + NADH + H+ (R04745, EC 1.1.1.35). Catalysed by 3-hydroxyacyl-CoA dehydrogenase / enoyl-CoA hydratase / 3-hydroxybutyryl-CoA epimerase: Glaag_2668; 3-hydroxyacyl-CoA dehydrogenase / enoyl-CoA hydratase / 3-hydroxybutyryl-CoA epimerase / enoyl-CoA isomerase: Glaag_4107; 3-hydroxyacyl-CoA dehydrogenase: Glaag_2027, Glaag_3897.
(20) 3-Oxooctanoyl-CoA <=> Hexanoyl-CoA + Acetyl-CoA. Hexanoyl-CoA + Acetyl-CoA <=> CoA + 3-Oxooctanoyl-CoA (R04747, EC 2.3.1.16). Catalysed by acetyl-CoA acyltransferase: Glaag_2028, Glaag_0393, Glaag_2669, Glaag_4106.
(21) Hexanoyl-CoA => trans-Hex-2-enoyl-CoA. Hexanoyl-CoA + FAD <=> trans-Hex-2-enoyl-CoA + FADH2 (R04751, EC 1.3.8.7, 1.3.8.8, 1.3.99.-). Catalysed by acyl-CoA dehydrogenase: Glaag_0366, Glaag_0706, Glaag_1795; long-chain-acyl-CoA dehydrogenase: Glaag_0368; acyl-CoA dehydrogenase: Glaag_2544, Glaag_2642.
(22) trans-Hex-2-enoyl-CoA <=> (S)-Hydroxyhexanoyl-CoA. (S)-Hydroxyhexanoyl-CoA <=> trans-Hex-2-enoyl-CoA + H2O (R04749, EC 4.2.1.17). Catalysed by 3-hydroxyacyl-CoA dehydrogenase / enoyl-CoA hydratase / 3-hydroxybutyryl-CoA epimerase: Glaag_2668; 3-hydroxyacyl-CoA dehydrogenase / enoyl-CoA hydratase / 3-hydroxybutyryl-CoA epimerase / enoyl-CoA isomerase: Glaag_4107.
(23) (S)-Hydroxyhexanoyl-CoA <=> 3-Oxohexanoyl-CoA. (S)-Hydroxyhexanoyl-CoA + NAD+ <=> 3-Oxohexanoyl-CoA + NADH + H+ (R04748, EC 1.1.1.35). Catalysed by 3-hydroxyacyl-CoA dehydrogenase / enoyl-CoA hydratase / 3-hydroxybutyryl-CoA epimerase: Glaag_2668; 3-hydroxyacyl-CoA dehydrogenase / enoyl-CoA hydratase / 3-hydroxybutyryl-CoA epimerase / enoyl-CoA isomerase: Glaag_4107; 3-hydroxyacyl-CoA dehydrogenase: Glaag_2027, Glaag_3897.
(24) 3-Oxohexanoyl-CoA <=> Butanoyl-CoA + Acetyl-CoA. Acetyl-CoA + Butanoyl-CoA <=> CoA + 3-Oxohexanoyl-CoA (R01177, EC 2.3.1.16, 2.3.1.9). Catalysed by acetyl-CoA C-acetyltransferase: Glaag_1403, Glaag_2028; acetyl-CoA acyltransferase: Glaag_2028, Glaag_0393, Glaag_2669, Glaag_4106.
(25) Butanoyl-CoA <=> Crotonoyl-CoA. Butanoyl-CoA + FAD <=> FADH2 + Crotonoyl-CoA (R01175, EC 1.3.8.7, 1.3.99.-). Catalysed by acyl-CoA dehydrogenase: Glaag_0366, Glaag_0706, Glaag_1795; acyl-CoA dehydrogenase: Glaag_2544, Glaag_2642.
(26) Crotonoyl-CoA <=> (S)-3-Hydroxybutanoyl-CoA. (S)-3-Hydroxybutanoyl-CoA <=> Crotonoyl-CoA + H2O (R03026, EC 4.2.1.17). Catalysed by 3-hydroxyacyl-CoA dehydrogenase / enoyl-CoA hydratase / 3-hydroxybutyryl-CoA epimerase: Glaag_2668; 3-hydroxyacyl-CoA dehydrogenase / enoyl-CoA hydratase / 3-hydroxybutyryl-CoA epimerase / enoyl-CoA isomerase: Glaag_4107.
(27) (S)-3-Hydroxybutanoyl-CoA <=> Acetoacetyl-CoA. (S)-3-Hydroxybutanoyl-CoA + NAD+ <=> Acetoacetyl-CoA + NADH + H+ (R01975, EC 1.1.1.35). Catalysed by 3-hydroxyacyl-CoA dehydrogenase / enoyl-CoA hydratase / 3-hydroxybutyryl-CoA epimerase: Glaag_2668; 3-hydroxyacyl-CoA dehydrogenase / enoyl-CoA hydratase / 3-hydroxybutyryl-CoA epimerase / enoyl-CoA isomerase: Glaag_4107; 3-hydroxyacyl-CoA dehydrogenase: Glaag_2027, Glaag_3897.
(28) Acetoacetyl-CoA <=> Acetyl-CoA. 2 Acetyl-CoA <=> CoA + Acetoacetyl-CoA (R00238, EC 2.3.1.16, 2.3.1.9). Catalysed by acetyl-CoA C-acetyltransferase: Glaag_1403, Glaag_2028; acetyl-CoA acyltransferase: Glaag_2028, Glaag_0393, Glaag_2669, Glaag_4106.

Reaction sequence 3 (genes listed for only part of it):
(1) Acetyl-CoA => Malonyl-CoA. ATP + Acetyl-CoA + HCO3- <=> ADP + Orthophosphate + Malonyl-CoA (R00742, EC 6.4.1.2). Catalysed by acetyl-CoA carboxylase, biotin carboxylase subunit: Glaag_0096; acetyl-CoA carboxylase carboxyl transferase subunit alpha: Glaag_3138; acetyl-CoA carboxylase carboxyl transferase subunit beta: Glaag_2724; acetyl-CoA carboxylase biotin carboxyl carrier protein: Glaag_0095.
(2) Malonyl-CoA => Malonyl-[acyl-carrier protein]. Malonyl-CoA + Acyl-carrier protein <=> CoA + Malonyl-[acyl-carrier protein] (R01626, EC 2.3.1.39). Catalysed by [acyl-carrier-protein] S-malonyltransferase: Glaag_2144.
(3) From the substrate of step 1: Acetyl-CoA => Acetyl-[acyl-carrier protein]. Reaction R01624. No gene is listed for this step.
(4) Acetyl-[acyl-carrier protein] + Malonyl-[acyl-carrier protein] => Acetoacetyl-[acp]. Reaction R04355 (Glaag_0970, Glaag_2147), as in step 1 of reaction sequence 1.
* Alternative to steps 3-4: Acetyl-CoA + Malonyl-[acyl-carrier protein] => Acetoacetyl-[acp]. Acetyl-CoA + Malonyl-[acyl-carrier protein] <=> Acetoacetyl-[acp] + CoA + CO2 (R10707, EC 2.3.1.180). Catalysed by 3-oxoacyl-[acyl-carrier-protein] synthase III: Glaag_2143.

Further reactions:
* Hexadecanoic acid => Palmitoyl-CoA. ATP + Hexadecanoic acid + CoA <=> AMP + Palmitoyl-CoA + Diphosphate (R01280, EC 6.2.1.3). Catalysed by long-chain-fatty-acid---CoA ligase: Glaag_2857, Glaag_3026, Glaag_3410, Glaag_3792, Glaag_3938.
* Hexadecanoyl-[acp] => 3-Oxostearoyl-[acp]. Hexadecanoyl-[acp] + Malonyl-[acyl-carrier protein] <=> 3-Oxostearoyl-[acp] + Acyl-carrier protein + CO2 (R07762, EC 2.3.1.179, 2.3.1.41). Catalysed by 3-oxoacyl-[acyl-carrier-protein] synthase I: Glaag_0970; 3-oxoacyl-[acyl-carrier-protein] synthase II: Glaag_2147.
* 3-Oxostearoyl-[acp] => (3R)-3-Hydroxyoctadecanoyl-[acyl-carrier protein]. 3-Oxostearoyl-[acp] + NADPH + H+ <=> (3R)-3-Hydroxyoctadecanoyl-[acyl-carrier protein] + NADP+ (R07763, EC 1.1.1.100). Catalysed by 3-oxoacyl-[acyl-carrier protein] reductase: Glaag_0243, Glaag_0775, Glaag_1263, Glaag_2145, Glaag_3457, Glaag_3634, Glaag_3656.
* (3R)-3-Hydroxyoctadecanoyl-[acyl-carrier protein] => (2E)-Octadecenoyl-[acp]. (3R)-3-Hydroxyoctadecanoyl-[acyl-carrier protein] <=> (2E)-Octadecenoyl-[acp] + H2O (R07764, EC 2.3.1.-, 4.2.1.-). Catalysed by 3-hydroxyacyl-[acyl-carrier-protein] dehydratase: Glaag_3143.
* (2E)-Octadecenoyl-[acp] => Octadecanoyl-[acyl-carrier protein]. (2E)-Octadecenoyl-[acp] + NADH + H+ <=> Octadecanoyl-[acyl-carrier protein] + NAD+ (R07765, EC 1.3.1.9). Catalysed by enoyl-[acyl-carrier protein] reductase II: Glaag_3474.
* Links Stearoyl-CoA and Oleoyl-CoA. Stearoyl-CoA + 2 Ferrocytochrome b5 + Oxygen + 2 H+ <=> Oleoyl-CoA + 2 Ferricytochrome b5 + 2 H2O (R02222, EC 1.14.19.1). Catalysed by stearoyl-CoA desaturase (Delta-9 desaturase): Glaag_0258.

This pathway is Fatty acid metabolism - Glaciecola sp. 4H-3-7+YE-5.
KEGG pathway gag01212
Class: Pathway map

Modules complete in this genome:
* beta-Oxidation, acyl-CoA synthesis (M00086)
* Fatty acid biosynthesis, initiation (M00082)
* Fatty acid biosynthesis, elongation (M00083)
* beta-Oxidation (M00087)
